Lipid & Cell Wall Metabolism in an organism or community that the file does not name
Subsystem of bigg_universe (cdanielmachado/carveme), a genome-scale metabolic model of an organism or community that the file does not name. It holds 39 reactions.
The model file names no subsystems; reactions are grouped by the subsystem or pathway that their identifiers have in BiGG, VMH, KEGG or MetaCyc, so a group may be only a fragment of its pathway.

1. DPMVD2
   R 5 Diphosphomevalonate + H+ <=> CO2 + Methyl-3-hydroxyl diphosphate  (cytosol)

2. DMATT2
   Isopentenyl diphosphate + Methyl-3-hydroxyl diphosphate <=> 3-hydroxy-geranyl diphsophate + Diphosphate  (cytosol)

3. GRTT2
   3-hydroxy-geranyl diphsophate + Isopentenyl diphosphate <=> 3-hydroxy-farnesyl diphosphate + Diphosphate  (cytosol)

4. FRTT2
   3-hydroxy-farnesyl diphosphate + Isopentenyl diphosphate <=> 3-hydroxy-geranylgeranyl diphosphate + Diphosphate  (cytosol)

5. DGGGPS2
   3-hydroxy-geranylgeranyl diphosphate + (S)-3-O-geranylgeranylglyceryl phosphate <=> 2-O-(3'-hydroxy)geranyl-3-O-geranyl-sn-glycerol + Diphosphate  (cytosol)

6. CDGGGS2
   2-O-(3'-hydroxy)geranyl-3-O-geranyl-sn-glycerol + CTP + H+ <=> CDP-2-O-(3'-hydroxy)geranyl-3-O-geranyl-sn-glycerol + Diphosphate  (cytosol)

7. CDGGGPP4
   CDP-2-O-(3'-hydroxy)geranyl-3-O-geranyl-sn-glycerol + Glycerol 1-phosphate <=> 2-O-(3'-hydroxy)geranyl-3-O-geranyl-sn-glycerol-1-phospho-3'-sn-glycerol phosphate + CMP + H+  (cytosol)

8. DGGPGP2
   2-O-(3'-hydroxy)geranyl-3-O-geranyl-sn-glycerol-1-phospho-3'-sn-glycerol phosphate + H2O <=> 2-O-(3'-hydroxy)geranyl-3-O-geranyl-sn-glycerol-1-phospho-3'-sn-glycerol + Phosphate  (cytosol)

9. HATGH
   2-O-(3'-hydroxy)geranyl-3-O-geranyl-sn-glycerol-1-phospho-3'-sn-glycerol + 7 H+ + 7 NADPH <=> 2-O-(3'-hydroxy)phytanyl-3-O-phytanyl-sn-glycerol-1-phospho-3'-sn-glycerol + 7 NADP+  (cytosol)

10. CDGGGSAT2
   CDP-2-O-(3'-hydroxy)geranyl-3-O-geranyl-sn-glycerol + L-Serine <=> 2-O-(3'-hydroxy)geranyl-3-O-geranyl-sn-glyceroserine + CMP + H+  (cytosol)

11. HATSH
   2-O-(3'-hydroxy)geranyl-3-O-geranyl-sn-glyceroserine + 7 H+ + 7 NADPH <=> 2-O-(3'-hydroxy)phytanyl-3-O-phytanyl-sn-glycero-l-phosphoserine + 7 NADP+  (cytosol)

12. HASD
   2-O-(3'-hydroxy)phytanyl-3-O-phytanyl-sn-glycero-l-phosphoserine + H+ <=> 2-O-(3'-hydroxy)phytanyl-3-O-phytanyl-sn-glycero-l-phosphoethanolamine + CO2  (cytosol)

13. CDGGIPT2
   CDP-2-O-(3'-hydroxy)geranyl-3-O-geranyl-sn-glycerol + Myo-Inositol <=> 2-O-(3'hydroxy)geranyl-3-O-geranyl-sn-glycero-1-phospho-myo-inositol + CMP + H+  (cytosol)

14. HATIH
   2-O-(3'hydroxy)geranyl-3-O-geranyl-sn-glycero-1-phospho-myo-inositol + 7 H+ + 7 NADPH <=> 2-O-(3'-hydroxyl)phytanyl-3-O-phytanyl-sn-glycero-1-phospho-myo-inositol + 7 NADP+  (cytosol)

15. G1PDH
   Dihydroxyacetone phosphate + H+ + NADH <=> Glycerol 1-phosphate + NAD+  (cytosol)

16. CDGGGPP3
   CDP-2,3-digeranylgeranyl-sn-glycerol + Glycerol 1-phosphate <=> CMP + 2,3-di-O-geranyl-sn-glycerol-1-phospho-3'-sn-glycerol phosphate + H+  (cytosol)

17. DGGPGP
   2,3-di-O-geranyl-sn-glycerol-1-phospho-3'-sn-glycerol phosphate + H2O <=> 2,3-di-O-geranyl-sn-glycerol-1-phospho-3'-sn-glycerol + Phosphate  (cytosol)

18. ATGH
   2,3-di-O-geranyl-sn-glycerol-1-phospho-3'-sn-glycerol + 8 H+ + 8 NADPH <=> 2,3-di-O-phytanyl-sn-glycerol-1-phospho-3'-sn-glycerol + 8 NADP+  (cytosol)

19. GGGPS
   Geranylgeranyl diphosphate + Glycerol 1-phosphate <=> (S)-3-O-geranylgeranylglyceryl phosphate + Diphosphate  (cytosol)

20. DGGGPS
   Geranylgeranyl diphosphate + (S)-3-O-geranylgeranylglyceryl phosphate <=> Digeranylgeranylglyceryl phosphate + Diphosphate  (cytosol)

21. CDGGGS
   CTP + Digeranylgeranylglyceryl phosphate + H+ <=> CDP-2,3-digeranylgeranyl-sn-glycerol + Diphosphate  (cytosol)

22. CDGGGSAT
   CDP-2,3-digeranylgeranyl-sn-glycerol + L-Serine <=> CMP + 2,3-di-O-geranylgeranyl-sn-glyceroserine + H+  (cytosol)

23. ATSH
   2,3-di-O-geranylgeranyl-sn-glyceroserine + 8 H+ + 8 NADPH <=> 2,3-O-phytanyl-sn-glycero-1-phosphoserine + 8 NADP+  (cytosol)

24. ASD
   2,3-O-phytanyl-sn-glycero-1-phosphoserine + H+ <=> CO2 + 2,3-O-phytanyl-sn-glycero-1-phosphoethanolamine  (cytosol)

25. CDGGIPT
   CDP-2,3-digeranylgeranyl-sn-glycerol + Myo-Inositol <=> CMP + 2,3-di-O-geranyl-sn-glycero-1-phospho-myo-inositol + H+  (cytosol)

26. ATIH
   2,3-di-O-geranyl-sn-glycero-1-phospho-myo-inositol + 8 H+ + 8 NADPH <=> 2,3-O-phytanyl-sn-glycero-1-phospho-myo-inositol + 8 NADP+  (cytosol)

27. AGAIAGT
   2,3-O-phytanyl-sn-glycero-1-phospho-myo-inositol + UDP-N-acetyl-D-glucosamine <=> N-Acetyl-D-glucosaminyl archaetidylinositol + H+ + UDP  (cytosol)

28. AGAID
   N-Acetyl-D-glucosaminyl archaetidylinositol + H2O <=> Acetate + Glucosaminyl archaetidyl-myo-inositol  (cytosol)

29. Phosphatidic acid synthase (Saureus)
   0.15 Fatty acid (Iso-C17:0) + 0.35 Fatty acid (Anteiso-C17:0) + 0.186 Fatty Acid (Anteiso-C19:0) + 0.013 Fatty acid (Iso-C14:0) + 0.063 Fatty Acid (C20:0) + 0.169 Fatty acid (Iso-C15:0) + 0.792 Fatty acid (Anteiso-C15:0) + 0.033 Fatty acid (iso-C16:0) + Glycerol 3-phosphate + 0.024 Hexadecanoate (n-C16:0) + 0.116 Octadecanoate (n-C18:0) + 0.004 Tetradecanoate (n-C14:0) <=> 0.02 Phosphatidate (Saureus)  (cytosol)

30. CDP-Diacylglycerol pyrophostatase (Saureus)
   0.02 CDPdiacylglycerol (Saureus) + H2O <=> CMP + 2 H+ + 0.02 Phosphatidate (Saureus)  (cytosol)

31. CDP-Diacylglycerol synthetase (Saureus)
   CTP + H+ + 0.02 Phosphatidate (Saureus) <=> 0.02 CDPdiacylglycerol (Saureus) + Diphosphate  (cytosol)

32. Phosphatidylalanine Synthase (SA) 2
   L-Alanine + 0.02 CDPdiacylglycerol (Saureus) <=> CMP + H+ + 0.02 Phosphatidylalanine SA2  (cytosol)

33. Phosphatidylglycine Synthase (SA) 2
   0.02 CDPdiacylglycerol (Saureus) + Glycine <=> CMP + H+ + 0.02 Phosphatidylglycine SA2  (cytosol)

34. Phosphatidylleucine Synthase (SA) 2
   0.02 CDPdiacylglycerol (Saureus) + L-Leucine <=> CMP + H+ + 0.02 Phosphatidylleucine SA2  (cytosol)

35. Phosphatidyllysine Synthase (SA) 2
   0.02 CDPdiacylglycerol (Saureus) + L-Lysine <=> CMP + H+ + 0.02 Phosphatidyllysine SA2  (cytosol)

36. Phosphatidylserine syntase (Saureus)
   0.02 CDPdiacylglycerol (Saureus) + L-Serine <=> CMP + H+ + 0.02 Phosphatidylserine (Saureus)  (cytosol)

37. Phosphatidylserine decarboxylase (Saureus)
   H+ + 0.02 Phosphatidylserine (Saureus) <=> CO2 + 0.02 Phosphatidylethanolamine (Saureus)  (cytosol)

38. UDPglucose:1,2-diacylglycerol 3-D-glucosyltransferase
   1,2-Daicylglycerol (Saureus) + 50 UDPglucose <=> 3-D-Glucosyl-1,2-diacylglycerol + 50 UDP  (cytosol)

39. UDPglucose:3g12dgr 3-D-glucosyltransferase 2
   3-D-Glucosyl-1,2-diacylglycerol + 50 UDPglucose <=> Diglucosyl-diacylglycerol (SA) 2 + 50 UDP  (cytosol)